# Naphthalene degradation - Staphylococcus aureus subsp. aureus TW20 (MRSA)
KEGG pathway suw00626
Organism: Staphylococcus aureus subsp. aureus TW20 (MRSA) (Prokaryotes > Bacteria > Bacilli > Staphylococcus)
Genes are placed on KEGG's reference pathway by orthology. The organism may not use every step.
Class: Metabolism > Xenobiotics biodegradation and metabolism

Reactions:
  1-Hydroxymethylnaphthalene => 1-Naphthaldehyde. 1-Hydroxymethylnaphthalene + NAD+ <=> 1-Naphthaldehyde + NADH + H+ (R06917, EC 1.1.1.1). Catalysed by acetaldehyde dehydrogenase / alcohol dehydrogenase: adhE (SATW20_01590); alcohol dehydrogenase, propanol-preferring: adhA (SATW20_06820).
  (2-Naphthyl)methanol => 2-Naphthaldehyde. (2-Naphthyl)methanol + NAD+ <=> 2-Naphthaldehyde + NADH + H+ (R06927, EC 1.1.1.1). Catalysed by acetaldehyde dehydrogenase / alcohol dehydrogenase: adhE; alcohol dehydrogenase, propanol-preferring: adhA.
